Carotenoid metabolism in an organism or community that the file does not name
Subsystem of Model Exported from COBRA Toolbox (emilpaulitz/PCM), a genome-scale metabolic model of an organism or community that the file does not name. It holds 71 reactions and 12 genes.

- Lycopene + 0.446876 prot_standard → gamma-carotene in the chloroplast. carotenoid beta-end group lyase (decyclizing) (EC 5.5.1.19), no gene assigned. Rhea 32219, 32220; KEGG R05341; MetaNetX MNXR145426.
- gamma-carotene + 0.446876 prot_standard → beta-Carotene in the chloroplast. carotenoid beta-end group lyase (decyclizing) (EC 5.5.1.19), no gene assigned. Rhea 32239, 32240; KEGG R03824; MetaNetX MNXR100063.
- O2, oxygen + 2 H+, proton + 2 Reduced ferredoxin + beta-Carotene + 26.9303 prot_G01013 → H2O, water + 2 Oxidized ferredoxin + beta-Cryptoxanthin in the chloroplast. beta-carotene,reduced ferredoxin [iron-sulfur] cluster:oxygen 3-oxidoreductase (EC 1.14.15.24), encoded by ATKyr_1_4G32950. KEGG R07558; MetaNetX MNXR111179.
- 2 H2O, water + 2 delta-Carotene + 0.446876 prot_standard → O2, oxygen + 2 alpha-Zeacarotene in the chloroplast. (reversible), no gene assigned. KEGG R06961; MetaNetX MNXR110684. GPR unknown but connects the carotenoid metabolism
- O2, oxygen + 2 H+, proton + 2 Reduced ferredoxin + Zeaxanthin + 1.8113 prot_G01318 → H2O, water + 2 Oxidized ferredoxin + Antheraxanthin in the chloroplast. zeaxanthin,NADH:oxygen oxidoreductase (EC 1.14.15.21), encoded by ATKyr_1_5G65710. KEGG R06946; MetaNetX MNXR110670.
- H2O, water + 2 Oxidized ferredoxin + Zeinoxanthin + 22.1403 prot_G01013 → O2, oxygen + 2 H+, proton + 2 Reduced ferredoxin + alpha-Carotene in the chloroplast. alpha-carotene,reduced ferredoxin [iron-sulfur] cluster:oxygen 3-oxidoreductase (reversible) (EC 1.14.15.24), encoded by ATKyr_1_4G32950. KEGG R07530; MetaNetX MNXR139544.
- O2, oxygen + 2 H+, proton + 2 Reduced ferredoxin + Antheraxanthin + 1.53414 prot_G01318 → H2O, water + 2 Oxidized ferredoxin + Violaxanthin in the chloroplast. zeaxanthin,NADH:oxygen oxidoreductase (EC 1.14.15.21), encoded by ATKyr_1_5G65710. KEGG R06947; MetaNetX MNXR110671.
- H2O, water + 2 Oxidized ferredoxin + Zeinoxanthin + 0.53664 prot_G01312 → O2, oxygen + 2 H+, proton + 2 Reduced ferredoxin + alpha-Carotene in the chloroplast. alpha-carotene,reduced ferredoxin [iron-sulfur] cluster:oxygen 3-oxidoreductase (reversible) (EC 1.14.15.24), encoded by ATKyr_1_5G51480. KEGG R07530; MetaNetX MNXR139544.
- O2, oxygen + 2 alpha-Zeacarotene + 0.446876 prot_standard → 2 H2O, water + 2 delta-Carotene in the chloroplast. rxn04770, no gene assigned. KEGG R06961; MetaNetX MNXR110684. GPR unknown but connects the carotenoid metabolism
- H2O, water + [Oxidized NADPH---hemoprotein reductase] + Lutein + 7.20421 prot_G00849 → O2, oxygen + H+, proton + [Reduced NADPH---hemoprotein reductase] + Zeinoxanthin in the chloroplast. zeinoxanthin,[reduced NADPH---hemoprotein reductase]:oxygen oxidoreductase (3-hydroxylating) (reversible) (EC 1.14.14.158), encoded by ATKyr_1_3G48330. KEGG R07531; MetaNetX MNXR139545.
- O2, oxygen + 2 H+, proton + 2 Reduced ferredoxin + alpha-Carotene + 23.9319 prot_G01013 → H2O, water + 2 Oxidized ferredoxin + Zeinoxanthin in the chloroplast. alpha-carotene,reduced ferredoxin [iron-sulfur] cluster:oxygen 3-oxidoreductase (EC 1.14.15.24), encoded by ATKyr_1_4G32950. KEGG R07530; MetaNetX MNXR139544.
- H2O, water + 2 Oxidized ferredoxin + 3'-Hydroxyechinenone + 24.8492 prot_G01013 → O2, oxygen + 2 H+, proton + 2 Reduced ferredoxin + Echinenone in the chloroplast. echinenone,reduced ferredoxin [iron-sulfur] cluster:oxygen 3-oxidoreductase (reversible) (EC 1.14.15.24), encoded by ATKyr_1_4G32950. KEGG R07561; MetaNetX MNXR149977.
- O2, oxygen + 2 H+, proton + 2 Reduced ferredoxin + alpha-Carotene + 0.559052 prot_G01312 → H2O, water + 2 Oxidized ferredoxin + Zeinoxanthin in the chloroplast. alpha-carotene,reduced ferredoxin [iron-sulfur] cluster:oxygen 3-oxidoreductase (EC 1.14.15.24), encoded by ATKyr_1_5G51480. KEGG R07530; MetaNetX MNXR139544.
- H2O, water + 2 Oxidized ferredoxin + 3'-Hydroxyechinenone + 0.575142 prot_G01312 → O2, oxygen + 2 H+, proton + 2 Reduced ferredoxin + Echinenone in the chloroplast. echinenone,reduced ferredoxin [iron-sulfur] cluster:oxygen 3-oxidoreductase (reversible) (EC 1.14.15.24), encoded by ATKyr_1_5G51480. KEGG R07561; MetaNetX MNXR149977.
- O2, oxygen + H+, proton + [Reduced NADPH---hemoprotein reductase] + Zeinoxanthin + 13.8676 prot_G00849 → H2O, water + [Oxidized NADPH---hemoprotein reductase] + Lutein in the chloroplast. zeinoxanthin,[reduced NADPH---hemoprotein reductase]:oxygen oxidoreductase (3-hydroxylating) (EC 1.14.14.158), encoded by ATKyr_1_3G48330. KEGG R07531; MetaNetX MNXR139545.
- H2O, water + 2 Oxidized ferredoxin + 3-Hydroxyechinenone + 24.4444 prot_G01013 → O2, oxygen + 2 H+, proton + 2 Reduced ferredoxin + Echinenone in the chloroplast. echinenone,reduced ferredoxin [iron-sulfur] cluster:oxygen 3-oxidoreductase (reversible) (EC 1.14.15.24), encoded by ATKyr_1_4G32950. KEGG R07562; MetaNetX MNXR149978.
- O2, oxygen + 2 H+, proton + 2 Reduced ferredoxin + beta-Carotene + 0.981764 prot_G01312 → H2O, water + 2 Oxidized ferredoxin + beta-Cryptoxanthin in the chloroplast. beta-carotene,reduced ferredoxin [iron-sulfur] cluster:oxygen 3-oxidoreductase (EC 1.14.15.24), encoded by ATKyr_1_5G51480. KEGG R07558; MetaNetX MNXR111179.
- H2O, water + 2 Oxidized ferredoxin + 3-Hydroxyechinenone + 0.612239 prot_G01312 → O2, oxygen + 2 H+, proton + 2 Reduced ferredoxin + Echinenone in the chloroplast. echinenone,reduced ferredoxin [iron-sulfur] cluster:oxygen 3-oxidoreductase (reversible) (EC 1.14.15.24), encoded by ATKyr_1_5G51480. KEGG R07562; MetaNetX MNXR149978.
- O2, oxygen + 2 H+, proton + 2 Reduced ferredoxin + beta-Cryptoxanthin + 24.3197 prot_G01013 → H2O, water + 2 Oxidized ferredoxin + Zeaxanthin in the chloroplast. beta-cryptoxanthin,reduced ferredoxin [iron-sulfur] cluster:oxygen 3-oxidoreductase (EC 1.14.15.24), encoded by ATKyr_1_4G32950. KEGG R07559; MetaNetX MNXR111180.
- H2O, water + 2 Oxidized ferredoxin + Adonixanthin + 22.6034 prot_G01013 → O2, oxygen + 2 H+, proton + 2 Reduced ferredoxin + 3'-Hydroxyechinenone in the chloroplast. 3'-hydroxyechinenone,reduced ferredoxin [iron-sulfur] cluster:oxygen 3-oxidoreductase (reversible) (EC 1.14.15.24), encoded by ATKyr_1_4G32950. KEGG R07569; MetaNetX MNXR149988.
- O2, oxygen + 2 H+, proton + 2 Reduced ferredoxin + beta-Cryptoxanthin + 0.634635 prot_G01312 → H2O, water + 2 Oxidized ferredoxin + Zeaxanthin in the chloroplast. beta-cryptoxanthin,reduced ferredoxin [iron-sulfur] cluster:oxygen 3-oxidoreductase (EC 1.14.15.24), encoded by ATKyr_1_5G51480. KEGG R07559; MetaNetX MNXR111180.
- H2O, water + 2 Oxidized ferredoxin + Adonixanthin + 0.587148 prot_G01312 → O2, oxygen + 2 H+, proton + 2 Reduced ferredoxin + 3'-Hydroxyechinenone in the chloroplast. 3'-hydroxyechinenone,reduced ferredoxin [iron-sulfur] cluster:oxygen 3-oxidoreductase (reversible) (EC 1.14.15.24), encoded by ATKyr_1_5G51480. KEGG R07569; MetaNetX MNXR149988.
- O2, oxygen + 2 H+, proton + 2 Reduced ferredoxin + Echinenone + 26.9214 prot_G01013 → H2O, water + 2 Oxidized ferredoxin + 3'-Hydroxyechinenone in the chloroplast. echinenone,reduced ferredoxin [iron-sulfur] cluster:oxygen 3-oxidoreductase (EC 1.14.15.24), encoded by ATKyr_1_4G32950. KEGG R07561; MetaNetX MNXR149977.
- H2O, water + 2 Oxidized ferredoxin + Adonixanthin + 22.6034 prot_G01013 → O2, oxygen + 2 H+, proton + 2 Reduced ferredoxin + 3-Hydroxyechinenone in the chloroplast. 3-hydroxyechinenone,reduced ferredoxin [iron-sulfur] cluster:oxygen 3-oxidoreductase (reversible) (EC 1.14.15.24), encoded by ATKyr_1_4G32950. KEGG R07570; MetaNetX MNXR149989.
- O2, oxygen + 2 H+, proton + 2 Reduced ferredoxin + Echinenone + 0.599858 prot_G01312 → H2O, water + 2 Oxidized ferredoxin + 3'-Hydroxyechinenone in the chloroplast. echinenone,reduced ferredoxin [iron-sulfur] cluster:oxygen 3-oxidoreductase (EC 1.14.15.24), encoded by ATKyr_1_5G51480. KEGG R07561; MetaNetX MNXR149977.
- H2O, water + 2 Oxidized ferredoxin + Adonixanthin + 0.587148 prot_G01312 → O2, oxygen + 2 H+, proton + 2 Reduced ferredoxin + 3-Hydroxyechinenone in the chloroplast. 3-hydroxyechinenone,reduced ferredoxin [iron-sulfur] cluster:oxygen 3-oxidoreductase (reversible) (EC 1.14.15.24), encoded by ATKyr_1_5G51480. KEGG R07570; MetaNetX MNXR149989.
- O2, oxygen + 2 H+, proton + 2 Reduced ferredoxin + Echinenone + 26.9214 prot_G01013 → H2O, water + 2 Oxidized ferredoxin + 3-Hydroxyechinenone in the chloroplast. echinenone,reduced ferredoxin [iron-sulfur] cluster:oxygen 3-oxidoreductase (EC 1.14.15.24), encoded by ATKyr_1_4G32950. KEGG R07562; MetaNetX MNXR149978.
- H2O, water + [Oxidized NADPH---hemoprotein reductase] + alpha-Cryptoxanthin + 6.05711 prot_G00849 → O2, oxygen + H+, proton + [Reduced NADPH---hemoprotein reductase] + alpha-Carotene in the chloroplast. alpha-carotene,[reduced NADPH---hemoprotein reductase]:oxygen oxidoreductase (3-hydroxylating) (reversible) (EC 1.14.14.158), encoded by ATKyr_1_3G48330. KEGG R07850; MetaNetX MNXR111434.
- O2, oxygen + 2 H+, proton + 2 Reduced ferredoxin + Echinenone + 0.599858 prot_G01312 → H2O, water + 2 Oxidized ferredoxin + 3-Hydroxyechinenone in the chloroplast. echinenone,reduced ferredoxin [iron-sulfur] cluster:oxygen 3-oxidoreductase (EC 1.14.15.24), encoded by ATKyr_1_5G51480. KEGG R07562; MetaNetX MNXR149978.
- H2O, water + 2 Oxidized ferredoxin + Lutein + 23.1128 prot_G01013 → O2, oxygen + 2 H+, proton + 2 Reduced ferredoxin + alpha-Cryptoxanthin in the chloroplast. alpha-cryptoxanthin,reduced ferredoxin [iron-sulfur] cluster:oxygen 3-oxidoreductase (reversible) (EC 1.14.15.24), encoded by ATKyr_1_4G32950. KEGG R07851; MetaNetX MNXR111435.
- O2, oxygen + 2 H+, proton + 2 Reduced ferredoxin + 3'-Hydroxyechinenone + 24.8492 prot_G01013 → H2O, water + 2 Oxidized ferredoxin + Adonixanthin in the chloroplast. 3'-hydroxyechinenone,reduced ferredoxin [iron-sulfur] cluster:oxygen 3-oxidoreductase (EC 1.14.15.24), encoded by ATKyr_1_4G32950. KEGG R07569; MetaNetX MNXR149988.
- H2O, water + 2 Oxidized ferredoxin + Lutein + 0.509535 prot_G01312 → O2, oxygen + 2 H+, proton + 2 Reduced ferredoxin + alpha-Cryptoxanthin in the chloroplast. alpha-cryptoxanthin,reduced ferredoxin [iron-sulfur] cluster:oxygen 3-oxidoreductase (reversible) (EC 1.14.15.24), encoded by ATKyr_1_5G51480. KEGG R07851; MetaNetX MNXR111435.
- O2, oxygen + 2 H+, proton + 2 Reduced ferredoxin + 3'-Hydroxyechinenone + 0.575142 prot_G01312 → H2O, water + 2 Oxidized ferredoxin + Adonixanthin in the chloroplast. 3'-hydroxyechinenone,reduced ferredoxin [iron-sulfur] cluster:oxygen 3-oxidoreductase (EC 1.14.15.24), encoded by ATKyr_1_5G51480. KEGG R07569; MetaNetX MNXR149988.
- O2, oxygen + 2 H+, proton + 2 Reduced ferredoxin + 3-Hydroxyechinenone + 24.4444 prot_G01013 → H2O, water + 2 Oxidized ferredoxin + Adonixanthin in the chloroplast. 3-hydroxyechinenone,reduced ferredoxin [iron-sulfur] cluster:oxygen 3-oxidoreductase (EC 1.14.15.24), encoded by ATKyr_1_4G32950. KEGG R07570; MetaNetX MNXR149989.
- O2, oxygen + 2 H+, proton + 2 Reduced ferredoxin + 3-Hydroxyechinenone + 0.612239 prot_G01312 → H2O, water + 2 Oxidized ferredoxin + Adonixanthin in the chloroplast. 3-hydroxyechinenone,reduced ferredoxin [iron-sulfur] cluster:oxygen 3-oxidoreductase (EC 1.14.15.24), encoded by ATKyr_1_5G51480. KEGG R07570; MetaNetX MNXR149989.
- O2, oxygen + H+, proton + [Reduced NADPH---hemoprotein reductase] + alpha-Carotene + 36.2152 prot_G00849 → H2O, water + [Oxidized NADPH---hemoprotein reductase] + alpha-Cryptoxanthin in the chloroplast. alpha-carotene,[reduced NADPH---hemoprotein reductase]:oxygen oxidoreductase (3-hydroxylating) (EC 1.14.14.158), encoded by ATKyr_1_3G48330. KEGG R07850; MetaNetX MNXR111434.
- NADPH + [Oxidized NADPH---hemoprotein reductase] + 0.446876 prot_standard → NADP+ + [Reduced NADPH---hemoprotein reductase] in the chloroplast. cytochrome P-450 reductase (EC 1.6.2.4), no gene assigned. KEGG R08551; MetaNetX MNXR150331. Probably in the ER; noother way to reduce this compound was found
- NADP+ + [Reduced NADPH---hemoprotein reductase] + 0.446876 prot_standard → NADPH + [Oxidized NADPH---hemoprotein reductase] in the chloroplast. cytochrome P-450 reductase (reversible) (EC 1.6.2.4), no gene assigned. KEGG R08551; MetaNetX MNXR150331. Probably in the ER; noother way to reduce this compound was found
- O2, oxygen + 2 H+, proton + 2 Reduced ferredoxin + alpha-Cryptoxanthin + 0.122778 prot_G01013 → H2O, water + 2 Oxidized ferredoxin + Lutein in the chloroplast. alpha-cryptoxanthin,reduced ferredoxin [iron-sulfur] cluster:oxygen 3-oxidoreductase (EC 1.14.15.24), encoded by ATKyr_1_4G32950. KEGG R07851; MetaNetX MNXR111435.
- O2, oxygen + 2 H+, proton + 2 Reduced ferredoxin + alpha-Cryptoxanthin + 0.119238 prot_G01312 → H2O, water + 2 Oxidized ferredoxin + Lutein in the chloroplast. alpha-cryptoxanthin,reduced ferredoxin [iron-sulfur] cluster:oxygen 3-oxidoreductase (EC 1.14.15.24), encoded by ATKyr_1_5G51480. KEGG R07851; MetaNetX MNXR111435.
- 2 O2, oxygen + 4 H+, proton + 4 Reduced ferredoxin + beta-Carotene + 26.9303 prot_G01013 → 2 H2O, water + 4 Oxidized ferredoxin + Zeaxanthin in the chloroplast. beta-carotene,reduced ferredoxin [iron-sulfur] cluster:oxygen 3-oxidoreductase (EC 1.14.15.24), encoded by ATKyr_1_4G32950. KEGG R09747; MetaNetX MNXR113157.
- 2 O2, oxygen + 4 H+, proton + 4 Reduced ferredoxin + Zeaxanthin + 1.8113 prot_G01318 → 2 H2O, water + 4 Oxidized ferredoxin + Violaxanthin in the chloroplast. zeaxanthin,NADH:oxygen oxidoreductase (EC 1.14.15.21), encoded by ATKyr_1_5G65710. KEGG R10070; MetaNetX MNXR113453.
- Ascorbate + Violaxanthin + 0.0132402 prot_G00397 → H2O, water + Dehydroascorbate + Antheraxanthin in the chloroplast. violaxanthin:ascorbate oxidoreductase (EC 1.23.5.1), encoded by ATKyr_1_1G17380. KEGG R07178; MetaNetX MNXR151763.
- Ascorbate + Antheraxanthin + 0.0132402 prot_G00397 → H2O, water + Dehydroascorbate + Zeaxanthin in the chloroplast. antheraxanthin:ascorbate oxidoreductase (EC 1.23.5.1), encoded by ATKyr_1_1G17380. KEGG R07179; MetaNetX MNXR192342.
- 2 O2, oxygen + 4 H+, proton + 4 Reduced ferredoxin + beta-Carotene + 0.981764 prot_G01312 → 2 H2O, water + 4 Oxidized ferredoxin + Zeaxanthin in the chloroplast. beta-carotene,reduced ferredoxin [iron-sulfur] cluster:oxygen 3-oxidoreductase (EC 1.14.15.24), encoded by ATKyr_1_5G51480. KEGG R09747; MetaNetX MNXR113157.
- delta-Carotene + 0.446876 prot_standard → alpha-Carotene in the chloroplast. carotenoid beta-end group lyase (decyclizing); 5.5.1.19, no gene assigned. KEGG R06962; MetaNetX MNXR145420.
- delta-Carotene + 1.45721 prot_Q38932 → epsilon-Carotene in the chloroplast. carotenoid psi-end group lyase (decyclizing); 5.5.1.18, encoded by At5g57030. Rhea 53128, 53129; KEGG R07840; MetaNetX MNXR145424.
- epsilon-Carotene + 2.03112 prot_Q38932 → delta-Carotene in the chloroplast. carotenoid psi-end group lyase (decyclizing); 5.5.1.18 (reversible), encoded by At5g57030. Rhea 53128, 53129; KEGG R07840; MetaNetX MNXR145424.
- alpha-Zeacarotene + 1.67564 prot_Q38932 → all-trans-Neurosporene in the chloroplast. carotenoid psi-end group lyase (decyclizing); 5.5.1.18 (reversible), encoded by At5g57030. KEGG R06960; MetaNetX MNXR110683.
- all-trans-Neurosporene + 61.163 prot_Q38933 → beta-Zeacarotene in the chloroplast. carotenoid beta-end group lyase (decyclizing); 5.5.1.19, encoded by At3g10230. Rhea 67976, 67977; KEGG R04801; MetaNetX MNXR109126.
- beta-Zeacarotene + 61.163 prot_Q38933 → all-trans-Neurosporene in the chloroplast. carotenoid beta-end group lyase (decyclizing); 5.5.1.19 (reversible), encoded by At3g10230. Rhea 67976, 67977; KEGG R04801; MetaNetX MNXR109126.
- all-trans-Neurosporene + 1.15084 prot_Q38932 → alpha-Zeacarotene in the chloroplast. carotenoid psi-end group lyase (decyclizing); 5.5.1.18, encoded by At5g57030. KEGG R06960; MetaNetX MNXR110683.
- beta-Zeacarotene + 61.163 prot_Q38933 → 7,8-Dihydro-beta-carotene in the chloroplast. carotenoid beta-end group lyase (decyclizing); 5.5.1.19, encoded by At3g10230. Rhea 67980, 67981; KEGG R07856; MetaNetX MNXR111439.
- 7,8-Dihydro-beta-carotene + 61.163 prot_Q38933 → beta-Zeacarotene in the chloroplast. carotenoid beta-end group lyase (decyclizing); 5.5.1.19 (reversible), encoded by At3g10230. Rhea 67980, 67981; KEGG R07856; MetaNetX MNXR111439.
- Lycopene + 2.96465 prot_G01273 → delta-Carotene in the chloroplast. carotenoid psi-end group lyase (decyclizing); 5.5.1.18, encoded by ATKyr_1_5G55800. Rhea 53124, 53125; KEGG R06963; MetaNetX MNXR145422.
- 2 Geranylgeranyl_diphosphate + 208.583 prot_G01392 → Diphosphate, Pyrophosphate + Prephytoene diphosphate in the chloroplast. geranylgeranyl-diphosphate:geranylgeranyl-diphosphate geranylgeranyltransferase (prephytoene-diphosphate-forming); 2.5.2.32 (EC 2.5.1.32, 2.5.1.148), encoded by ATKyr_1_5G24910. Rhea 22296, 22297; KEGG R02065; MetaNetX MNXR146007.
- Diphosphate, Pyrophosphate + Prephytoene diphosphate + 208.583 prot_G01392 → 2 Geranylgeranyl_diphosphate in the chloroplast. geranylgeranyl-diphosphate:geranylgeranyl-diphosphate geranylgeranyltransferase (prephytoene-diphosphate-forming); 2.5.2.32 (reversible) (EC 2.5.1.32, 2.5.1.148), encoded by ATKyr_1_5G24910. Rhea 22296, 22297; KEGG R02065; MetaNetX MNXR146007.
- Diphosphate, Pyrophosphate + 15-cis-Phytoene + 248.688 prot_P37271 → Prephytoene diphosphate in the chloroplast. prephytoene diphosphate:geranylgeranyl-diphosphate geranylgeranyltransferase; 2.5.2.32 (reversible) (EC 2.5.1.32), encoded by At5g17230. Rhea 34479, 34480; KEGG R04218; MetaNetX MNXR148605.
- Prephytoene diphosphate + 248.688 prot_P37271 → Diphosphate, Pyrophosphate + 15-cis-Phytoene in the chloroplast. prephytoene diphosphate:geranylgeranyl-diphosphate geranylgeranyltransferase; 2.5.2.32 (EC 2.5.1.32), encoded by At5g17230. Rhea 34479, 34480; KEGG R04218; MetaNetX MNXR148605.
- 15-cis-Phytoene + 2 Plastoquinone-9 + 0.330582 prot_G01176 → 2 Plastoquinol-9 + 9,15,9'-tricis-zeta-Carotene in the chloroplast. 15-cis-phytoene:plastoquinone oxidoreductase (EC 1.3.5.5), encoded by ATKyr_1_4G21400. KEGG R09652; MetaNetX MNXR113066.
- 9,15,9'-tricis-zeta-Carotene + 1.42176 prot_Q9SAC0 → 9,9'-dicis-zeta-Carotene in the chloroplast. 9,15,9'-tricis-zeta-carotene cis-trans-isomerase (EC 5.2.1.12), encoded by At1g10830. Rhea 30967, 30968; KEGG R09655; MetaNetX MNXR113069.
- 9,9'-dicis-zeta-Carotene + 1.42176 prot_Q9SAC0 → 9,15,9'-tricis-zeta-Carotene in the chloroplast. 9,15,9'-tricis-zeta-carotene cis-trans-isomerase (reversible) (EC 5.2.1.12), encoded by At1g10830. Rhea 30967, 30968; KEGG R09655; MetaNetX MNXR113069.
- Quinone + 9,9'-dicis-zeta-Carotene + 0.446876 prot_standard → Hydroquinone + 7,9,9'-tricis-Neurosporene in the chloroplast. 9,9'-dicis-zeta-carotene:quinone oxidoreductase (EC 1.3.5.6), no gene assigned. KEGG R09656; MetaNetX MNXR113070.
- Hydroquinone + 7,9,9'-tricis-Neurosporene + 0.446876 prot_standard → Quinone + 9,9'-dicis-zeta-Carotene in the chloroplast. 9,9'-dicis-zeta-carotene:quinone oxidoreductase (reversible) (EC 1.3.5.6), no gene assigned. KEGG R09656; MetaNetX MNXR113070.
- Quinone + 7,9,9'-tricis-Neurosporene + 0.446876 prot_standard → Hydroquinone + 7,9,7',9'-tetracis-Lycopene in the chloroplast. 7,9,9'-tricis-neurosporene:quinone oxidoreductase (EC 1.3.5.6), no gene assigned. KEGG R09658; MetaNetX MNXR113072.
- Hydroquinone + 7,9,7',9'-tetracis-Lycopene + 0.446876 prot_standard → Quinone + 7,9,9'-tricis-Neurosporene in the chloroplast. 7,9,9'-tricis-neurosporene:quinone oxidoreductase (reversible) (EC 1.3.5.6), no gene assigned. KEGG R09658; MetaNetX MNXR113072.
- 15-cis-Phytoene + Plastoquinone-9 + 0.330582 prot_G01176 → Plastoquinol-9 + 15,9'-dicis-Phytofluene in the chloroplast. 15-cis-phytoene:plastoquinone oxidoreductase (EC 1.3.5.5), encoded by ATKyr_1_4G21400. KEGG R09653; MetaNetX MNXR113067.
- Plastoquinone-9 + 15,9'-dicis-Phytofluene + 0.264917 prot_G01176 → Plastoquinol-9 + 9,15,9'-tricis-zeta-Carotene in the chloroplast. 15,9'-dicis-phytofluene:plastoquinone oxidoreductase (EC 1.3.5.5), encoded by ATKyr_1_4G21400. KEGG R09654; MetaNetX MNXR113068.
- Prephytoene diphosphate + 208.583 prot_G01392 → Diphosphate, Pyrophosphate + all-trans-Phytoene in the chloroplast. prephytoene diphosphate:geranylgeranyl-diphosphate geranylgeranyltransferase; 2.5.2.32 (EC 2.5.1.32), encoded by ATKyr_1_5G24910. KEGG R07270; MetaNetX MNXR149847.
- all-trans-Phytoene + NAD+ + 0.330582 prot_G01176 → NADH + H+, proton + all-trans-Phytofluene in the chloroplast. 15-cis-phytoene:plastoquinone oxidoreductase (EC 1.3.5.5), encoded by ATKyr_1_4G21400. KEGG R04786; MetaNetX MNXR109115.
- all-trans-Phytofluene + NAD+ + 0.264917 prot_G01176 → NADH + H+, proton + all-trans-zeta-Carotene in the chloroplast. 15-cis-phytoene:acceptor oxidoreductase (EC 1.3.5.5, 1.3.99.30), encoded by ATKyr_1_4G21400. KEGG R04787; MetaNetX MNXR109116.